AGORA2 Escherichia coli KTE100: Transport, periplasmatic (part 6 of 6)
Organism: Escherichia coli KTE100
1159 reactions.

- H+ [periplasm] + SCH 57871 Glucuronide [periplasm] => H+ [cytosol] + SCH 57871 Glucuronide [cytosol]. Glucuronate transport in via proton symport SCH 57871 Glucuronide, periplasmatic, no gene assigned.
- SCH 57871 [cytosol] => SCH 57871 [periplasm]. beta-glucuronidase reaction product export SCH 57871, periplasmatic, no gene assigned.
- SCH 57871 [extracellular space] <=> SCH 57871 [periplasm]. SCH 57871 diffusion extracellular to periplasm, no gene assigned.
- selenite [extracellular space] <=> selenite [periplasm]. selenite diffusion extracellular to periplasm, no gene assigned.
- selenate [extracellular space] <=> selenate [periplasm]. selenate diffusion extracellular to periplasm, no gene assigned.
- D-serine [extracellular space] <=> D-serine [periplasm]. D-serine diffusion extracellular to periplasm, no gene assigned.
- H+ [periplasm] + D-serine [periplasm] <=> H+ [cytosol] + D-serine [cytosol]. d_Serine transport via proton symport, periplasmatic, no gene assigned.
- L-serine [extracellular space] <=> L-serine [periplasm]. L-serine diffusion extracellular to periplasm, no gene assigned.
- H+ [periplasm] + L-serine [periplasm] => H+ [cytosol] + L-serine [cytosol]. Major Facilitator (Mfs) Tcdb:2.A.18.8.1, periplasmatic, no gene assigned.
- L-serine [periplasm] <=> L-serine [cytosol]. Major Facilitator (Mfs) Tcdb:2.A.1.44.1, periplasmatic, no gene assigned.
- Nw 1689 Acyl Glucuronide [extracellular space] <=> Nw 1689 Acyl Glucuronide [periplasm]. Nw 1689 Acyl Glucuronide diffusion extracellular to periplasm, no gene assigned.
- H+ [periplasm] + Nw 1689 Acyl Glucuronide [periplasm] => H+ [cytosol] + Nw 1689 Acyl Glucuronide [cytosol]. Glucuronate transport in via proton symport Nw 1689 Acyl Glucuronide, periplasmatic, no gene assigned.
- Nw 1689 (N-Dealkylated Safinamide) [cytosol] => Nw 1689 (N-Dealkylated Safinamide) [periplasm]. beta-glucuronidase reaction product export Nw 1689 (N-Dealkylated Safinamide), periplasmatic, no gene assigned.
- Nw 1689 (N-Dealkylated Safinamide) [extracellular space] <=> Nw 1689 (N-Dealkylated Safinamide) [periplasm]. Nw 1689 (N-Dealkylated Safinamide) diffusion extracellular to periplasm, no gene assigned.
- Sulfathiazole Glucuronide [extracellular space] <=> Sulfathiazole Glucuronide [periplasm]. Sulfathiazole Glucuronide diffusion extracellular to periplasm, no gene assigned.
- H+ [periplasm] + Sulfathiazole Glucuronide [periplasm] => H+ [cytosol] + Sulfathiazole Glucuronide [cytosol]. Glucuronate transport in via proton symport Sulfathiazole Glucuronide, periplasmatic, no gene assigned.
- Sulfathiazole [cytosol] => Sulfathiazole [periplasm]. beta-glucuronidase reaction product export Sulfathiazole, periplasmatic, no gene assigned.
- Sulfathiazole [extracellular space] <=> Sulfathiazole [periplasm]. Sulfathiazole diffusion extracellular to periplasm, no gene assigned.
- Siroheme [extracellular space] <=> Siroheme [periplasm]. Siroheme diffusion extracellular to periplasm, no gene assigned.
- ATP [cytosol] + H2O [cytosol] + Siroheme [periplasm] => ADP [cytosol] + H+ [cytosol] + phosphate [cytosol] + Siroheme [cytosol]. Siroheme transport via ABC system, periplasmatic, no gene assigned.
- simvastatin-acyl-glucuronide [extracellular space] <=> simvastatin-acyl-glucuronide [periplasm]. simvastatin-acyl-glucuronide diffusion extracellular to periplasm, no gene assigned.
- H+ [periplasm] + simvastatin-acyl-glucuronide [periplasm] => H+ [cytosol] + simvastatin-acyl-glucuronide [cytosol]. Glucuronate transport in via proton symport simvastatin-acyl-glucuronide, periplasmatic, no gene assigned.
- 2-Sulfamoylacetylphenol Glucuronide [extracellular space] <=> 2-Sulfamoylacetylphenol Glucuronide [periplasm]. 2-Sulfamoylacetylphenol Glucuronide diffusion extracellular to periplasm, no gene assigned.
- H+ [periplasm] + 2-Sulfamoylacetylphenol Glucuronide [periplasm] => H+ [cytosol] + 2-Sulfamoylacetylphenol Glucuronide [cytosol]. Glucuronate transport in via proton symport 2-Sulfamoylacetylphenol Glucuronide, periplasmatic, no gene assigned.
- 2-Sulfamoylacetylphenol [cytosol] => 2-Sulfamoylacetylphenol [periplasm]. beta-glucuronidase reaction product export 2-Sulfamoylacetylphenol, periplasmatic, no gene assigned.
- 2-Sulfamoylacetylphenol [extracellular space] <=> 2-Sulfamoylacetylphenol [periplasm]. 2-Sulfamoylacetylphenol diffusion extracellular to periplasm, no gene assigned.
- simvastatin dihydroxy acid form [cytosol] => simvastatin dihydroxy acid form [periplasm]. beta-glucuronidase reaction product export simvastatin dihydroxy acid form, periplasmatic, no gene assigned.
- simvastatin dihydroxy acid form [extracellular space] <=> simvastatin dihydroxy acid form [periplasm]. simvastatin dihydroxy acid form diffusion extracellular to periplasm, no gene assigned.
- SN38 glucuronide [extracellular space] <=> SN38 glucuronide [periplasm]. SN38 glucuronide diffusion extracellular to periplasm, no gene assigned.
- H+ [periplasm] + SN38 glucuronide [periplasm] => H+ [cytosol] + SN38 glucuronide [cytosol]. Glucuronate transport in via proton symport SN38 glucuronide, periplasmatic, no gene assigned.
- SN-38 [cytosol] => SN-38 [periplasm]. beta-glucuronidase reaction product export SN-38 (active metabolite of irinotecan), periplasmatic, no gene assigned.
- SN-38 [extracellular space] <=> SN-38 [periplasm]. SN-38 diffusion extracellular to periplasm, no gene assigned.
- sulfate [extracellular space] <=> sulfate [periplasm]. sulfate diffusion extracellular to periplasm, no gene assigned.
- H+ [periplasm] + sulfate [periplasm] <=> H+ [cytosol] + sulfate [cytosol]. sulfate transport in via proton symport, periplasmatic, no gene assigned.
- ATP [cytosol] + H2O [cytosol] + sulfate [periplasm] => ADP [cytosol] + H+ [cytosol] + phosphate [cytosol] + sulfate [cytosol]. sulfate transport via ABC system, periplasmatic (EC 3.6.3.25), no gene assigned.
- Spermidine [extracellular space] <=> Spermidine [periplasm]. Spermidine diffusion extracellular to periplasm, no gene assigned.
- ATP [cytosol] + H2O [cytosol] + Spermidine [periplasm] => ADP [cytosol] + H+ [cytosol] + phosphate [cytosol] + Spermidine [cytosol]. spermidine transport via ABC system, periplasmatic (EC 3.6.3.31), no gene assigned.
- Sulfinpyrazone Glucuronide [extracellular space] <=> Sulfinpyrazone Glucuronide [periplasm]. Sulfinpyrazone Glucuronide diffusion extracellular to periplasm, no gene assigned.
- H+ [periplasm] + Sulfinpyrazone Glucuronide [periplasm] => H+ [cytosol] + Sulfinpyrazone Glucuronide [cytosol]. Glucuronate transport in via proton symport Sulfinpyrazone Glucuronide, periplasmatic, no gene assigned.
- Sulfinpyrazone Sulfone Glucuronide [extracellular space] <=> Sulfinpyrazone Sulfone Glucuronide [periplasm]. Sulfinpyrazone Sulfone Glucuronide diffusion extracellular to periplasm, no gene assigned.
- H+ [periplasm] + Sulfinpyrazone Sulfone Glucuronide [periplasm] => H+ [cytosol] + Sulfinpyrazone Sulfone Glucuronide [cytosol]. Glucuronate transport in via proton symport Sulfinpyrazone Sulfone Glucuronide, periplasmatic, no gene assigned.
- Sulfinpyrazone Sulfone [cytosol] => Sulfinpyrazone Sulfone [periplasm]. beta-glucuronidase reaction product export Sulfinpyrazone Sulfone, periplasmatic, no gene assigned.
- Sulfinpyrazone Sulfone [extracellular space] <=> Sulfinpyrazone Sulfone [periplasm]. Sulfinpyrazone Sulfone diffusion extracellular to periplasm, no gene assigned.
- Sulfinpyrazone [cytosol] => Sulfinpyrazone [periplasm]. beta-glucuronidase reaction product export Sulfinpyrazone, periplasmatic, no gene assigned.
- Sulfinpyrazone [extracellular space] <=> Sulfinpyrazone [periplasm]. Sulfinpyrazone diffusion extracellular to periplasm, no gene assigned.
- Sitagliptin M3 (Ether Glucuronide Conjugate Of A Hydroxylated Derivative) [extracellular space] <=> Sitagliptin M3 (Ether Glucuronide Conjugate Of A Hydroxylated Derivative) [periplasm]. Sitagliptin M3 (Ether Glucuronide Conjugate Of A Hydroxylated Derivative) diffusion extracellular to periplasm, no gene assigned.
- H+ [periplasm] + Sitagliptin M3 (Ether Glucuronide Conjugate Of A Hydroxylated Derivative) [periplasm] => H+ [cytosol] + Sitagliptin M3 (Ether Glucuronide Conjugate Of A Hydroxylated Derivative) [cytosol]. Glucuronate transport in via proton symport Sitagliptin M3 (Ether Glucuronide Conjugate Of A Hydroxylated Derivative), periplasm... <Preview truncated at 128 characters>, no gene assigned.
- Sitagliptin M4 (N-Carbomyl Glucuronide Conjugate) [extracellular space] <=> Sitagliptin M4 (N-Carbomyl Glucuronide Conjugate) [periplasm]. Sitagliptin M4 (N-Carbomyl Glucuronide Conjugate) diffusion extracellular to periplasm, no gene assigned.
- H+ [periplasm] + Sitagliptin M4 (N-Carbomyl Glucuronide Conjugate) [periplasm] => H+ [cytosol] + Sitagliptin M4 (N-Carbomyl Glucuronide Conjugate) [cytosol]. Glucuronate transport in via proton symport Sitagliptin M4 (N-Carbomyl Glucuronide Conjugate), periplasmatic, no gene assigned.
- Sitagliptin [cytosol] => Sitagliptin [periplasm]. beta-glucuronidase reaction product export Sitagliptin, periplasmatic, no gene assigned.
- Sitagliptin [extracellular space] <=> Sitagliptin [periplasm]. Sitagliptin diffusion extracellular to periplasm, no gene assigned.
- Stachyose [extracellular space] <=> Stachyose [periplasm]. Stachyose diffusion extracellular to periplasm, no gene assigned.
- ATP [cytosol] + H2O [cytosol] + Stachyose [periplasm] => ADP [cytosol] + H+ [cytosol] + phosphate [cytosol] + Stachyose [cytosol]. stachyose transport via ABC system (import), periplasmatic, no gene assigned.
- Sucrose [extracellular space] <=> Sucrose [periplasm]. Sucrose diffusion extracellular to periplasm, no gene assigned.
- Phosphoenolpyruvate [cytosol] + Sucrose [periplasm] => Pyruvate [cytosol] + Sucrose 6-phosphate [cytosol]. sucrose transport via PEP:Pyr PTS, periplasmatic, no gene assigned.
- sulfoacetate [extracellular space] <=> sulfoacetate [periplasm]. sulfoacetate diffusion extracellular to periplasm, no gene assigned.
- ATP [cytosol] + H2O [cytosol] + sulfoacetate [periplasm] => ADP [cytosol] + H+ [cytosol] + phosphate [cytosol] + sulfoacetate [cytosol]. sulfoacetate transport via ABC system, periplasmatic, no gene assigned.
- S-4-Hydroxywarfarin Glucuronate [extracellular space] <=> S-4-Hydroxywarfarin Glucuronate [periplasm]. S-4-Hydroxywarfarin Glucuronate diffusion extracellular to periplasm, no gene assigned.
- S-4-Hydroxywarfarin Glucuronate [periplasm] + H+ [periplasm] => S-4-Hydroxywarfarin Glucuronate [cytosol] + H+ [cytosol]. Glucuronate transport in via proton symport S-4-Hydroxywarfarin Glucuronate, periplasmatic, no gene assigned.
- S-4-Hydroxywarfarin [cytosol] => S-4-Hydroxywarfarin [periplasm]. beta-glucuronidase reaction product export S-4-Hydroxywarfarin, periplasmatic, no gene assigned.
- S-4-Hydroxywarfarin [extracellular space] <=> S-4-Hydroxywarfarin [periplasm]. S-4-Hydroxywarfarin diffusion extracellular to periplasm, no gene assigned.
- S-6-Hydroxywarfarin Glucuronate [extracellular space] <=> S-6-Hydroxywarfarin Glucuronate [periplasm]. S-6-Hydroxywarfarin Glucuronate diffusion extracellular to periplasm, no gene assigned.
- S-6-Hydroxywarfarin Glucuronate [periplasm] + H+ [periplasm] => S-6-Hydroxywarfarin Glucuronate [cytosol] + H+ [cytosol]. Glucuronate transport in via proton symport S-6-Hydroxywarfarin Glucuronate, periplasmatic, no gene assigned.
- S-6-Hydroxywarfarin [cytosol] => S-6-Hydroxywarfarin [periplasm]. beta-glucuronidase reaction product export S-6-Hydroxywarfarin, periplasmatic, no gene assigned.
- S-6-Hydroxywarfarin [extracellular space] <=> S-6-Hydroxywarfarin [periplasm]. S-6-Hydroxywarfarin diffusion extracellular to periplasm, no gene assigned.
- D-Tagaturonate [extracellular space] <=> D-Tagaturonate [periplasm]. D-Tagaturonate diffusion extracellular to periplasm, no gene assigned.
- ATP [cytosol] + H2O [cytosol] + D-Tagaturonate [periplasm] => ADP [cytosol] + H+ [cytosol] + phosphate [cytosol] + D-Tagaturonate [cytosol]. D-Tagaturonate transport via ABC system, periplasmatic, no gene assigned.
- N-(2-Methyl-3-Chlorophenyl)-Anthranilic Acid [extracellular space] <=> N-(2-Methyl-3-Chlorophenyl)-Anthranilic Acid [periplasm]. N-(2-Methyl-3-Chlorophenyl)-Anthranilic Acid diffusion extracellular to periplasm, no gene assigned.
- H+ [periplasm] + N-(2-Methyl-3-Chlorophenyl)-Anthranilic Acid [periplasm] => H+ [cytosol] + N-(2-Methyl-3-Chlorophenyl)-Anthranilic Acid [cytosol]. Glucuronate transport in via proton symport N-(2-Methyl-3-Chlorophenyl)-Anthranilic Acid, periplasmatic, no gene assigned.
- Taurine [extracellular space] <=> Taurine [periplasm]. Taurine diffusion extracellular to periplasm, no gene assigned.
- ATP [cytosol] + H2O [cytosol] + Taurine [periplasm] => ADP [cytosol] + H+ [cytosol] + phosphate [cytosol] + Taurine [cytosol]. taurine transport via ABC system, periplasmatic (EC 3.6.3.36), no gene assigned.
- taurocholate [extracellular space] <=> taurocholate [periplasm]. Taurocholate diffusion extracellular to periplasm, no gene assigned.
- taurochenodeoxycholate [extracellular space] <=> taurochenodeoxycholate [periplasm]. taurochenodeoxycholate diffusion extracellular to periplasm, no gene assigned.
- Taurodeoxycholic acid [extracellular space] <=> Taurodeoxycholic acid [periplasm]. Taurodeoxycholic acid diffusion extracellular to periplasm, no gene assigned.
- Troglitazone Glucuronide [extracellular space] <=> Troglitazone Glucuronide [periplasm]. Troglitazone Glucuronide diffusion extracellular to periplasm, no gene assigned.
- H+ [periplasm] + Troglitazone Glucuronide [periplasm] => H+ [cytosol] + Troglitazone Glucuronide [cytosol]. Glucuronate transport in via proton symport Troglitazone Glucuronide, periplasmatic, no gene assigned.
- Troglitazone [cytosol] => Troglitazone [periplasm]. beta-glucuronidase reaction product export Troglitazone, periplasmatic, no gene assigned.
- Troglitazone [extracellular space] <=> Troglitazone [periplasm]. Troglitazone diffusion extracellular to periplasm, no gene assigned.
- 5,6,7,8-Tetrahydrofolate [cytosol] => 5,6,7,8-Tetrahydrofolate [periplasm]. Tetrahydrofolate secretion, periplasmatic, no gene assigned.
- 5,6,7,8-Tetrahydrofolate [extracellular space] <=> 5,6,7,8-Tetrahydrofolate [periplasm]. 5,6,7,8-Tetrahydrofolate diffusion extracellular to periplasm, no gene assigned.
- Thiamin [extracellular space] <=> Thiamin [periplasm]. Thiamin diffusion extracellular to periplasm, no gene assigned.
- ATP [cytosol] + H2O [cytosol] + Thiamin [periplasm] => ADP [cytosol] + H+ [cytosol] + phosphate [cytosol] + Thiamin [cytosol]. thiamine transport via ABC system, periplasmatic, no gene assigned.
- Thiamin [cytosol] => Thiamin [periplasm]. Thiamine export via diffusion, periplasmatic, no gene assigned.
- L-threonine [extracellular space] <=> L-threonine [periplasm]. L-threonine diffusion extracellular to periplasm, no gene assigned.
- H+ [periplasm] + L-threonine [periplasm] <=> H+ [cytosol] + L-threonine [cytosol]. L-threonine reversible transport via proton symport, periplasmatic, no gene assigned.
- thiomethyl-sulphoxide-conjugate-acetaminophen [cytosol] => thiomethyl-sulphoxide-conjugate-acetaminophen [periplasm]. beta-glucuronidase reaction product export thiomethyl-sulphoxide-conjugate-acetaminophen, periplasmatic, no gene assigned.
- thiomethyl-sulphoxide-conjugate-acetaminophen [extracellular space] <=> thiomethyl-sulphoxide-conjugate-acetaminophen [periplasm]. thiomethyl-sulphoxide-conjugate-acetaminophen diffusion extracellular to periplasm, no gene assigned.
- Thymidine [extracellular space] <=> Thymidine [periplasm]. Thymidine diffusion extracellular to periplasm, no gene assigned.
- H+ [periplasm] + Thymidine [periplasm] <=> H+ [cytosol] + Thymidine [cytosol]. Thymidine Transport in via Proton Symport Reversible, periplasmatic, no gene assigned.
- Sodium [periplasm] + Thymidine [periplasm] => Sodium [cytosol] + Thymidine [cytosol]. Thymidine Transport in via Sodium Symport, periplasmatic, no gene assigned.
- Tolfenamic Acid 1A [cytosol] => Tolfenamic Acid 1A [periplasm]. beta-glucuronidase reaction product export Tolfenamic Acid 1A, periplasmatic, no gene assigned.
- Tolfenamic Acid 1A [extracellular space] <=> Tolfenamic Acid 1A [periplasm]. Tolfenamic Acid 1A diffusion extracellular to periplasm, no gene assigned.
- Tolfenamic Acid 1B [cytosol] => Tolfenamic Acid 1B [periplasm]. beta-glucuronidase reaction product export Tolfenamic Acid 1B, periplasmatic, no gene assigned.
- Tolfenamic Acid 1B [extracellular space] <=> Tolfenamic Acid 1B [periplasm]. Tolfenamic Acid 1B diffusion extracellular to periplasm, no gene assigned.
- Tolfenamic Acid 1X [cytosol] => Tolfenamic Acid 1X [periplasm]. beta-glucuronidase reaction product export Tolfenamic Acid 1X, periplasmatic, no gene assigned.
- Tolfenamic Acid 1X [extracellular space] <=> Tolfenamic Acid 1X [periplasm]. Tolfenamic Acid 1X diffusion extracellular to periplasm, no gene assigned.
- Tolfenamic Acid 2A [cytosol] => Tolfenamic Acid 2A [periplasm]. beta-glucuronidase reaction product export Tolfenamic Acid 2A, periplasmatic, no gene assigned.
- Tolfenamic Acid 2A [extracellular space] <=> Tolfenamic Acid 2A [periplasm]. Tolfenamic Acid 2A diffusion extracellular to periplasm, no gene assigned.
- Tolfenamic Acid 2 [cytosol] => Tolfenamic Acid 2 [periplasm]. beta-glucuronidase reaction product export Tolfenamic Acid 2, periplasmatic, no gene assigned.
- Tolfenamic Acid 2 [extracellular space] <=> Tolfenamic Acid 2 [periplasm]. Tolfenamic Acid 2 diffusion extracellular to periplasm, no gene assigned.
- Tolfenamic Acid 3 [cytosol] => Tolfenamic Acid 3 [periplasm]. beta-glucuronidase reaction product export Tolfenamic Acid 3, periplasmatic, no gene assigned.
- Tolfenamic Acid 3 [extracellular space] <=> Tolfenamic Acid 3 [periplasm]. Tolfenamic Acid 3 diffusion extracellular to periplasm, no gene assigned.
- Tolfenamic Acid 4 [cytosol] => Tolfenamic Acid 4 [periplasm]. beta-glucuronidase reaction product export Tolfenamic Acid 4, periplasmatic, no gene assigned.
- Tolfenamic Acid 4 [extracellular space] <=> Tolfenamic Acid 4 [periplasm]. Tolfenamic Acid 4 diffusion extracellular to periplasm, no gene assigned.
- N-(2-Hydroxymethyl-3-Chlorophenyl)-Anthranilic Acid [extracellular space] <=> N-(2-Hydroxymethyl-3-Chlorophenyl)-Anthranilic Acid [periplasm]. N-(2-Hydroxymethyl-3-Chlorophenyl)-Anthranilic Acid  diffusion extracellular to periplasm, no gene assigned.
- H+ [periplasm] + N-(2-Hydroxymethyl-3-Chlorophenyl)-Anthranilic Acid [periplasm] => H+ [cytosol] + N-(2-Hydroxymethyl-3-Chlorophenyl)-Anthranilic Acid [cytosol]. Glucuronate transport in via proton symport N-(2-Hydroxymethyl-3-Chlorophenyl)-Anthranilic Acid, periplasmatic, no gene assigned.
- N-(2-Hydroxymethyl-3-Chloro-4-Hydroxyphenyl)-Anthranilic Acid [extracellular space] <=> N-(2-Hydroxymethyl-3-Chloro-4-Hydroxyphenyl)-Anthranilic Acid [periplasm]. N-(2-Hydroxymethyl-3-Chloro-4-Hydroxyphenyl)-Anthranilic Acid  diffusion extracellular to periplasm, no gene assigned.
- H+ [periplasm] + N-(2-Hydroxymethyl-3-Chloro-4-Hydroxyphenyl)-Anthranilic Acid [periplasm] => H+ [cytosol] + N-(2-Hydroxymethyl-3-Chloro-4-Hydroxyphenyl)-Anthranilic Acid [cytosol]. Glucuronate transport in via proton symport N-(2-Hydroxymethyl-3-Chloro-4-Hydroxyphenyl)-Anthranilic Acid, periplasmatic, no gene assigned.
- N-(2-Formyl-3-Chlorophenyl) Anthranilic Acid [extracellular space] <=> N-(2-Formyl-3-Chlorophenyl) Anthranilic Acid [periplasm]. N-(2-Formyl-3-Chlorophenyl) Anthranilic Acid  diffusion extracellular to periplasm, no gene assigned.
- H+ [periplasm] + N-(2-Formyl-3-Chlorophenyl) Anthranilic Acid [periplasm] => H+ [cytosol] + N-(2-Formyl-3-Chlorophenyl) Anthranilic Acid [cytosol]. Glucuronate transport in via proton symport N-(2-Formyl-3-Chlorophenyl) Anthranilic Acid, periplasmatic, no gene assigned.
- Tolfenamic Acid M4A [extracellular space] <=> Tolfenamic Acid M4A [periplasm]. Tolfenamic Acid M4A diffusion extracellular to periplasm, no gene assigned.
- H+ [periplasm] + Tolfenamic Acid M4A [periplasm] => H+ [cytosol] + Tolfenamic Acid M4A [cytosol]. Glucuronate transport in via proton symport Tolfenamic Acid M4A, periplasmatic, no gene assigned.
- N-(2-Methyl-3- Chloro-4-Hydroxyphenyl)-Anthranilic Acid [extracellular space] <=> N-(2-Methyl-3- Chloro-4-Hydroxyphenyl)-Anthranilic Acid [periplasm]. N-(2-Methyl-3- Chloro-4-Hydroxyphenyl)-Anthranilic Acid  diffusion extracellular to periplasm, no gene assigned.
- H+ [periplasm] + N-(2-Methyl-3- Chloro-4-Hydroxyphenyl)-Anthranilic Acid [periplasm] => H+ [cytosol] + N-(2-Methyl-3- Chloro-4-Hydroxyphenyl)-Anthranilic Acid [cytosol]. Glucuronate transport in via proton symport N-(2-Methyl-3- Chloro-4-Hydroxyphenyl)-Anthranilic Acid, periplasmatic, no gene assigned.
- Tolfenamic Acid M5A [extracellular space] <=> Tolfenamic Acid M5A [periplasm]. Tolfenamic Acid M5A diffusion extracellular to periplasm, no gene assigned.
- H+ [periplasm] + Tolfenamic Acid M5A [periplasm] => H+ [cytosol] + Tolfenamic Acid M5A [cytosol]. Glucuronate transport in via proton symport Tolfenamic Acid M5A, periplasmatic, no gene assigned.
- Tolfenamic Acid M5B [extracellular space] <=> Tolfenamic Acid M5B [periplasm]. Tolfenamic Acid M5B diffusion extracellular to periplasm, no gene assigned.
- H+ [periplasm] + Tolfenamic Acid M5B [periplasm] => H+ [cytosol] + Tolfenamic Acid M5B [cytosol]. Glucuronate transport in via proton symport Tolfenamic Acid M5B, periplasmatic, no gene assigned.
- N-(2-Methyl-3-Chloro-5-Hydroxyphenyl)-Anthranilic Acid [extracellular space] <=> N-(2-Methyl-3-Chloro-5-Hydroxyphenyl)-Anthranilic Acid [periplasm]. N-(2-Methyl-3-Chloro-5-Hydroxyphenyl)-Anthranilic Acid  diffusion extracellular to periplasm, no gene assigned.
- H+ [periplasm] + N-(2-Methyl-3-Chloro-5-Hydroxyphenyl)-Anthranilic Acid [periplasm] => H+ [cytosol] + N-(2-Methyl-3-Chloro-5-Hydroxyphenyl)-Anthranilic Acid [cytosol]. Glucuronate transport in via proton symport N-(2-Methyl-3-Chloro-5-Hydroxyphenyl)-Anthranilic Acid, periplasmatic, no gene assigned.
- N-(2-Methyl-3-Chloro-5-Hydroxyphenyl)-Anthranilic Acid [cytosol] => N-(2-Methyl-3-Chloro-5-Hydroxyphenyl)-Anthranilic Acid [periplasm]. beta-glucuronidase reaction product export N-(2-Methyl-3-Chloro-5-Hydroxyphenyl)-Anthranilic Acid, periplasmatic, no gene assigned.
- N-(2-Carboxy-3-Chlorophenyl)-Anthranilic Acid [extracellular space] <=> N-(2-Carboxy-3-Chlorophenyl)-Anthranilic Acid [periplasm]. N-(2-Carboxy-3-Chlorophenyl)-Anthranilic Acid  diffusion extracellular to periplasm, no gene assigned.
- H+ [periplasm] + N-(2-Carboxy-3-Chlorophenyl)-Anthranilic Acid [periplasm] => H+ [cytosol] + N-(2-Carboxy-3-Chlorophenyl)-Anthranilic Acid [cytosol]. Glucuronate transport in via proton symport N-(2-Carboxy-3-Chlorophenyl)-Anthranilic Acid, periplasmatic, no gene assigned.
- N-(2-Methyl-3-Chloro-4-Metoxyphenyl)-Anthranilic Acid [extracellular space] <=> N-(2-Methyl-3-Chloro-4-Metoxyphenyl)-Anthranilic Acid [periplasm]. N-(2-Methyl-3-Chloro-4-Metoxyphenyl)-Anthranilic Acid  diffusion extracellular to periplasm, no gene assigned.
- H+ [periplasm] + N-(2-Methyl-3-Chloro-4-Metoxyphenyl)-Anthranilic Acid [periplasm] => H+ [cytosol] + N-(2-Methyl-3-Chloro-4-Metoxyphenyl)-Anthranilic Acid [cytosol]. Glucuronate transport in via proton symport N-(2-Methyl-3-Chloro-4-Metoxyphenyl)-Anthranilic Acid, periplasmatic, no gene assigned.
- Tolfenamic Acid [cytosol] => Tolfenamic Acid [periplasm]. beta-glucuronidase reaction product export Tolfenamic Acid, periplasmatic, no gene assigned.
- Tolfenamic Acid [extracellular space] <=> Tolfenamic Acid [periplasm]. Tolfenamic Acid diffusion extracellular to periplasm, no gene assigned.
- Telmisartan Glucuronide [extracellular space] <=> Telmisartan Glucuronide [periplasm]. Telmisartan Glucuronide diffusion extracellular to periplasm, no gene assigned.
- H+ [periplasm] + Telmisartan Glucuronide [periplasm] => H+ [cytosol] + Telmisartan Glucuronide [cytosol]. Glucuronate transport in via proton symport Telmisartan Glucuronide, periplasmatic, no gene assigned.
- Telmisartan [cytosol] => Telmisartan [periplasm]. beta-glucuronidase reaction product export Telmisartan, periplasmatic, no gene assigned.
- Telmisartan [extracellular space] <=> Telmisartan [periplasm]. Telmisartan diffusion extracellular to periplasm, no gene assigned.
- thiomethyl-conjugate-acetaminophen [cytosol] => thiomethyl-conjugate-acetaminophen [periplasm]. beta-glucuronidase reaction product export thiomethyl-conjugate-acetaminophen, periplasmatic, no gene assigned.
- thiomethyl-conjugate-acetaminophen [extracellular space] <=> thiomethyl-conjugate-acetaminophen [periplasm]. thiomethyl-conjugate-acetaminophen diffusion extracellular to periplasm, no gene assigned.
- Trimethylamine N-oxide [extracellular space] <=> Trimethylamine N-oxide [periplasm]. Trimethylamine N-oxide diffusion extracellular to periplasm, no gene assigned.
- trimethylamine [extracellular space] <=> trimethylamine [periplasm]. trimethylamine diffusion extracellular to periplasm, no gene assigned.
- Tolcapone N-Acetyl Amino Glucuronide [extracellular space] <=> Tolcapone N-Acetyl Amino Glucuronide [periplasm]. Tolcapone N-Acetyl Amino Glucuronide diffusion extracellular to periplasm, no gene assigned.
- H+ [periplasm] + Tolcapone N-Acetyl Amino Glucuronide [periplasm] => H+ [cytosol] + Tolcapone N-Acetyl Amino Glucuronide [cytosol]. Glucuronate transport in via proton symport Tolcapone N-Acetyl Amino Glucuronide, periplasmatic, no gene assigned.
- Tolcapone N-Acetyl Amino Metabolite [cytosol] => Tolcapone N-Acetyl Amino Metabolite [periplasm]. beta-glucuronidase reaction product export Tolcapone N-Acetyl Amino Metabolite, periplasmatic, no gene assigned.
- Tolcapone N-Acetyl Amino Metabolite [extracellular space] <=> Tolcapone N-Acetyl Amino Metabolite [periplasm]. Tolcapone N-Acetyl Amino Metabolite diffusion extracellular to periplasm, no gene assigned.
- Tolcapone Amine Glucuronide [extracellular space] <=> Tolcapone Amine Glucuronide [periplasm]. Tolcapone Amine Glucuronide diffusion extracellular to periplasm, no gene assigned.
- H+ [periplasm] + Tolcapone Amine Glucuronide [periplasm] => H+ [cytosol] + Tolcapone Amine Glucuronide [cytosol]. Glucuronate transport in via proton symport Tolcapone Amine Glucuronide, periplasmatic, no gene assigned.
- Tolcapone Amine Derivative [cytosol] => Tolcapone Amine Derivative [periplasm]. beta-glucuronidase reaction product export Tolcapone Amine Derivative, periplasmatic, no gene assigned.
- Tolcapone Amine Derivative [extracellular space] <=> Tolcapone Amine Derivative [periplasm]. Tolcapone Amine Derivative diffusion extracellular to periplasm, no gene assigned.
- Tolcapone 3-Beta-D-Glucuronide [extracellular space] <=> Tolcapone 3-Beta-D-Glucuronide [periplasm]. Tolcapone 3-Beta-D-Glucuronide diffusion extracellular to periplasm, no gene assigned.
- H+ [periplasm] + Tolcapone 3-Beta-D-Glucuronide [periplasm] => H+ [cytosol] + Tolcapone 3-Beta-D-Glucuronide [cytosol]. Glucuronate transport in via proton symport Tolcapone 3-Beta-D-Glucuronide, periplasmatic, no gene assigned.
- Tolcapone [cytosol] => Tolcapone [periplasm]. beta-glucuronidase reaction product export Tolcapone?Ñ?è, periplasmatic, no gene assigned.
- Tolcapone [extracellular space] <=> Tolcapone [periplasm]. Tolcapone?Ñ?è diffusion extracellular to periplasm, no gene assigned.
- Tempol Hydroxylamine [cytosol] => Tempol Hydroxylamine [periplasm]. beta-glucuronidase reaction product export Tempol Hydroxylamine, periplasmatic, no gene assigned.
- Tempol Hydroxylamine [extracellular space] <=> Tempol Hydroxylamine [periplasm]. Tempol Hydroxylamine diffusion extracellular to periplasm, no gene assigned.
- Tempol 1-O-Glucuronide And 4-O-Glucoside [extracellular space] <=> Tempol 1-O-Glucuronide And 4-O-Glucoside [periplasm]. Tempol 1-O-Glucuronide And 4-O-Glucoside diffusion extracellular to periplasm, no gene assigned.
- H+ [periplasm] + Tempol 1-O-Glucuronide And 4-O-Glucoside [periplasm] => H+ [cytosol] + Tempol 1-O-Glucuronide And 4-O-Glucoside [cytosol]. Glucuronate transport in via proton symport Tempol 1-O-Glucuronide And 4-O-Glucoside, periplasmatic, no gene assigned.
- Tempol 4-O-Glucuronide [extracellular space] <=> Tempol 4-O-Glucuronide [periplasm]. Tempol 4-O-Glucuronide diffusion extracellular to periplasm, no gene assigned.
- H+ [periplasm] + Tempol 4-O-Glucuronide [periplasm] => H+ [cytosol] + Tempol 4-O-Glucuronide [cytosol]. Glucuronate transport in via proton symport Tempol 4-O-Glucuronide, periplasmatic, no gene assigned.
- Tempol 4-O-Glucoside [cytosol] => Tempol 4-O-Glucoside [periplasm]. beta-glucuronidase reaction product export Tempol 4-O-Glucoside, periplasmatic, no gene assigned.
- Tempol 4-O-Glucoside [extracellular space] <=> Tempol 4-O-Glucoside [periplasm]. Tempol 4-O-Glucoside diffusion extracellular to periplasm, no gene assigned.
- Trehalose [extracellular space] <=> Trehalose [periplasm]. Trehalose diffusion extracellular to periplasm, no gene assigned.
- Phosphoenolpyruvate [cytosol] + Trehalose [periplasm] => Pyruvate [cytosol] + alpha,alpha-Trehalose 6-phosphate [cytosol]. trehalose transport via PEP:Pyr PTS, periplasmatic (EC 2.7.1.69), no gene assigned.
- L-tryptophan [extracellular space] <=> L-tryptophan [periplasm]. L-tryptophan diffusion extracellular to periplasm, no gene assigned.
- H+ [periplasm] + L-tryptophan [periplasm] <=> H+ [cytosol] + L-tryptophan [cytosol]. L-tryptophan reversible transport via proton symport, periplasmatic, no gene assigned.
- thiomethyl-sulphoxide-acetaminophen-glucuronide [extracellular space] <=> thiomethyl-sulphoxide-acetaminophen-glucuronide [periplasm]. thiomethyl-sulphoxide-acetaminophen-glucuronide diffusion extracellular to periplasm, no gene assigned.
- H+ [periplasm] + thiomethyl-sulphoxide-acetaminophen-glucuronide [periplasm] => H+ [cytosol] + thiomethyl-sulphoxide-acetaminophen-glucuronide [cytosol]. Glucuronate transport in via proton symport thiomethyl-sulphoxide-acetaminophen-glucuronide, periplasmatic, no gene assigned.
- thiosulfate(2-) [extracellular space] <=> thiosulfate(2-) [periplasm]. thiosulfate(2-) diffusion extracellular to periplasm, no gene assigned.
- ATP [cytosol] + H2O [cytosol] + thiosulfate(2-) [periplasm] => ADP [cytosol] + H+ [cytosol] + phosphate [cytosol] + thiosulfate(2-) [cytosol]. thiosulfate transport via ABC system, periplasmatic (EC 3.6.3.25), no gene assigned.
- tetradecanoate (n-C14:0) [extracellular space] <=> tetradecanoate (n-C14:0) [periplasm]. tetradecanoate (n-C14:0) diffusion extracellular to periplasm, no gene assigned.
- H+ [periplasm] + tetradecanoate (n-C14:0) [periplasm] => H+ [cytosol] + tetradecanoate (n-C14:0) [cytosol]. Tetradecanoate transport via proton symport, periplasmatic, no gene assigned.
- L-tyrosine [extracellular space] <=> L-tyrosine [periplasm]. L-tyrosine diffusion extracellular to periplasm, no gene assigned.
- H+ [periplasm] + L-tyrosine [periplasm] <=> H+ [cytosol] + L-tyrosine [cytosol]. L-tyrosine reversible transport via proton symport, periplasmatic, no gene assigned.
- uracil [extracellular space] <=> uracil [periplasm]. uracil diffusion extracellular to periplasm, no gene assigned.
- H+ [periplasm] + uracil [periplasm] => H+ [cytosol] + uracil [cytosol]. uracil transport in via proton symport, periplasmatic, no gene assigned.
- Uridine [extracellular space] <=> Uridine [periplasm]. Uridine diffusion extracellular to periplasm, no gene assigned.
- H+ [periplasm] + Uridine [periplasm] <=> H+ [cytosol] + Uridine [cytosol]. Uridine Transport in via Proton Symport Reversible, periplasmatic, no gene assigned.
- Sodium [periplasm] + Uridine [periplasm] => Sodium [cytosol] + Uridine [cytosol]. Uridine Transport in via Sodium Symport, periplasmatic, no gene assigned.
- L-valine [extracellular space] <=> L-valine [periplasm]. L-valine diffusion extracellular to periplasm, no gene assigned.
- ATP [cytosol] + H2O [cytosol] + L-valine [periplasm] => ADP [cytosol] + H+ [cytosol] + phosphate [cytosol] + L-valine [cytosol]. L-valine transport via ABC system, periplasmatic, no gene assigned.
- H+ [periplasm] + L-valine [periplasm] <=> H+ [cytosol] + L-valine [cytosol]. L-valine reversible transport via proton symport, periplasmatic, no gene assigned.
- Sodium [periplasm] + L-valine [periplasm] => Sodium [cytosol] + L-valine [cytosol]. L-Valine Transport in via Sodium Symport, periplasmatic, no gene assigned.
- Xanthine [extracellular space] <=> Xanthine [periplasm]. Xanthine diffusion extracellular to periplasm, no gene assigned.
- H+ [periplasm] + Xanthine [periplasm] => H+ [cytosol] + Xanthine [cytosol]. xanthine transport in via proton symport, periplasmatic, no gene assigned.
- aldehydo-D-xylose [extracellular space] <=> aldehydo-D-xylose [periplasm]. aldehydo-D-xylose diffusion extracellular to periplasm, no gene assigned.
- ATP [cytosol] + H2O [cytosol] + aldehydo-D-xylose [periplasm] => ADP [cytosol] + H+ [cytosol] + phosphate [cytosol] + aldehydo-D-xylose [cytosol]. D-xylose transport via ABC system, periplasmatic, no gene assigned.
- aldehydo-D-xylose [periplasm] <=> aldehydo-D-xylose [cytosol]. D-Xylose Reversible Transport, periplasmatic, no gene assigned.
- Zinc [extracellular space] <=> Zinc [periplasm]. Zinc diffusion extracellular to periplasm, no gene assigned.
- ATP [cytosol] + H2O [cytosol] + Zinc [periplasm] => ADP [cytosol] + H+ [cytosol] + phosphate [cytosol] + Zinc [cytosol]. zinc transport via ABC system, periplasmatic (EC 3.6.3.5), no gene assigned.